Pyrimidine catabolism in Streptococcus agalactiae GB00111
Subsystem of AGORA2 Streptococcus agalactiae GB00111, a genome-scale metabolic model of Streptococcus agalactiae GB00111, version 2.01. It holds 12 reactions and 13 genes.

1. ATP:2-deoxy-5-hydroxymethylcytidine-5-diphosphate phosphotransferase (2DOHMC5DPT)
   2-Deoxy-5-hydroxymethylcytidine-5-diphosphate + ATP <=> 2-Deoxy-5-hydroxymethylcytidine-5-triphosphate + ADP  (cytosol)
   Genes: WP_000438312.1

2. dCMP deaminase irreversible (DCMPDAi)
   dCMP + H2O + H+ => dUMP + Ammonium  (cytosol)
   Genes: SAG0311_RS113095

3. 5-Nucleotidase (dUMP) (NTD1), EC 3.1.3.5, 3.1.3.89
   dUMP + H2O => Deoxyuridine + phosphate  (cytosol)
   Genes: SAG0311_RS112335
   Rhea 29358; KEGG R02102; MetaNetX MNXR102028

4. dCTP aminohydrolase (dUMP-forming) (DCTPAH)
   dCTP + 2 H2O => dUMP + Ammonium + Diphosphate  (cytosol)
   Genes: WP_000526762.1 or SAG0311_RS115400
   MetaNetX MNXR93919

5. DUTP Diphosphatase (DUTPDP), EC 3.6.1.-, 3.6.1.23, 3.6.1.9
   dUTP + H2O => dUMP + H+ + Diphosphate  (cytosol)
   Genes: (SAG0311_RS114595 or QOR44_RS00815) or (SAG0311_RS115115 or WP_000905327.1)
   Rhea 10251; KEGG R02100; MetaNetX MNXR97822

6. 5-Nucleotidase (UMP) (NTD2), EC 3.1.3.5
   H2O + UMP => phosphate + Uridine  (cytosol)
   Genes: SAG0311_RS112335
   Rhea 29362; KEGG R00963; MetaNetX MNXR102032

7. Pyrimidine-Nucleoside Phosphorylase (Uracil) (PYNP2r), EC 2.4.2.2, 2.4.2.3
   phosphate + Uridine <=> alpha-D-Ribose 1-phosphate + uracil  (cytosol)
   Genes: udp or SAG0311_RS118570 or SAG0311_RS111135
   Rhea 24391; KEGG R01876; MetaNetX MNXR103377

8. 5-Nucleotidase (dCMP) (NTD3), EC 3.1.3.5, 3.1.3.89
   dCMP + H2O => Deoxycytidine + phosphate  (cytosol)
   Genes: SAG0311_RS112335
   Rhea 29366; KEGG R01664; MetaNetX MNXR102033

9. Deoxycytidine Deaminase (DCYTD), EC 3.5.4.5
   Deoxycytidine + H2O + H+ => Deoxyuridine + Ammonium  (cytosol)
   Genes: (WP_000526762.1 or SAG0311_RS115400) or SAG0311_RS113825
   Rhea 13436; KEGG R02485; MetaNetX MNXR97207

10. 5-Nucleotidase (CMP) (NTD4), EC 3.1.3.5, 3.1.3.91
   CMP + H2O => Cytidine + phosphate  (cytosol)
   Genes: SAG0311_RS112335
   Rhea 29370; KEGG R00511; MetaNetX MNXR102034

11. Cytidine Deaminase (CYTD), EC 3.5.4.5
   Cytidine + H2O + H+ => Ammonium + Uridine  (cytosol)
   Genes: (WP_000526762.1 or SAG0311_RS115400) or SAG0311_RS113825
   Rhea 16072; KEGG R01878; MetaNetX MNXR97039

12. 5-Nucleotidase (dTMP) (NTD5), EC 3.1.3.35, 3.1.3.5, 3.1.3.89
   dTMP + H2O => phosphate + Thymidine  (cytosol)
   Genes: SAG0311_RS112335
   Rhea 11083; KEGG R01569; MetaNetX MNXR102035